One subsystem of filtered-Reactions.tbl (DriesClose/Validation-PaRMMoSaHN), a genome-scale metabolic model of an organism or community that the file does not name: 21 reactions and 4 genes.

1. Acetyl-CoA:acetyl-CoA C-acetyltransferase, EC 2.3.1.16, 2.3.1.9
   2 Acetyl-CoA <=> CoA + Acetoacetyl-CoA  (cytosol)
   Genes: NOEMGP_10645 or NOEMGP_14215 or NOEMGP_15040

2. (S)-3-Hydroxybutanoyl-CoA:NAD+ oxidoreductase, EC 1.1.1.35
   NAD + (S)-3-Hydroxybutyryl-CoA <=> H+ + NADH + Acetoacetyl-CoA  (cytosol)
   Genes: NOEMGP_10635

3. butanoyl-CoA:acetyl-CoA C-butanoyltransferase, EC 2.3.1.9, 2.3.1.16
   Acetyl-CoA + Butyryl-CoA <=> CoA + 3-Oxohexanoyl-CoA  (cytosol)
   Genes: NOEMGP_10645 or NOEMGP_14215 or NOEMGP_15040

4. (S)-Hydroxyhexanoyl-CoA:NAD+ oxidoreductase, EC 1.1.1.35
   NAD + (S)-Hydroxyhexanoyl-CoA <=> H+ + NADH + 3-Oxohexanoyl-CoA  (cytosol)
   Genes: NOEMGP_10635

5. (S)-3-Hydroxyhexadecanoyl-CoA:NAD+ oxidoreductase, EC 1.1.1.35
   NAD + (S)-3-Hydroxyhexadecanoyl-CoA <=> H+ + NADH + 3-Oxopalmitoyl-CoA  (cytosol)
   Genes: NOEMGP_10635

6. (S)-3-Hydroxydodecanoyl-CoA:NAD+ oxidoreductase, EC 1.1.1.35
   NAD + (S)-3-Hydroxydodecanoyl-CoA <=> H+ + NADH + 3-Oxododecanoyl-CoA  (cytosol)
   Genes: NOEMGP_10635

7. (S)-Hydroxydecanoyl-CoA:NAD+ oxidoreductase, EC 1.1.1.35
   NAD + (S)-Hydroxydecanoyl-CoA <=> H+ + NADH + 3-Oxodecanoyl-CoA  (cytosol)
   Genes: NOEMGP_10635

8. (S)-Hydroxyoctanoyl-CoA:NAD+ oxidoreductase, EC 1.1.1.35
   NAD + (S)-Hydroxyoctanoyl-CoA <=> H+ + NADH + 3-Oxooctanoyl-CoA  (cytosol)
   Genes: NOEMGP_10635

9. 3alpha,7alpha,24-trihydroxy-5beta-cholestanoyl-CoA:NAD+ oxidoreductase, EC 1.1.1.35
   NAD + 3alpha,7alpha,24-Trihydroxy-5beta-cholestanoyl-CoA <=> H+ + NADH + 3alpha,7alpha-Dihydroxy-5beta-24-oxocholestanoyl-CoA  (cytosol)
   Genes: NOEMGP_10635

10. 3alpha,7alpha,12alpha,24-tetrahydroxy-5beta-cholestanoyl-CoA:NAD+ oxidoreductase, EC 1.1.1.35
   NAD + 3alpha,7alpha,12alpha,24-Tetrahydroxy-5beta-cholestanoyl-CoA <=> H+ + NADH + 3alpha,7alpha,12alpha-Trihydroxy-5beta-24-oxocholestanoyl-CoA  (cytosol)
   Genes: NOEMGP_10635

11. 3alpha,7alpha,12alpha,24-tetrahydroxy-5beta-cholestanoyl-CoA:NAD+ oxidoreductase, EC 1.1.1.35
   NAD + (24R,25R)-3alpha,7alpha,12alpha,24-Tetrahydroxy-5beta-cholestan-26- oyl-CoA <=> H+ + NADH + 3alpha,7alpha,12alpha-Trihydroxy-5beta-24-oxocholestanoyl-CoA  (cytosol)
   Genes: NOEMGP_10635

12. (3S)-3-Hydroxyacyl-CoA:NAD+ oxidoreductase, EC 1.1.1.35
   NAD + (Hydroxymethylphenyl)succinyl-CoA <=> H+ + NADH + Benzoylsuccinyl-CoA  (cytosol)
   Genes: NOEMGP_10635

13. (S)-3-hydroxyacyl-CoA:NAD+ oxidoreductase, EC 1.1.1.35
   H+ + NADH + 3-Oxoadipyl-CoA => NAD + (3S)-3-Hydroxyadipyl-CoA  (cytosol)
   Genes: NOEMGP_10635

14. (3S)-3-Hydroxyacyl-CoA:NAD+ oxidoreductase, EC 1.1.1.35
   NAD + (S)-3-Hydroxyacyl-CoA <=> H+ + NADH + 3-Oxoacyl-CoA  (cytosol)
   Genes: NOEMGP_10635

15. (S)-3-Hydroxytetradecanoyl-CoA:NAD+ oxidoreductase, EC 1.1.1.35
   H+ + NADH + 3-Oxotetradecanoyl-CoA => NAD + (S)-3-Hydroxytetradecanoyl-CoA  (cytosol)
   Genes: NOEMGP_10635

16. rxn07680, EC 1.1.1.35
   NAD + 3-Hydroxy-OPC8-CoA <=> H+ + NADH + 3-Oxo-OPC8-CoA  (cytosol)
   Genes: NOEMGP_10635

17. rxn07684, EC 1.1.1.35
   NAD + 3-Hydroxy-OPC6-CoA <=> H+ + NADH + 3-Oxo-OPC6-CoA  (cytosol)
   Genes: NOEMGP_10635

18. rxn07688, EC 1.1.1.35
   NAD + 3-Hydroxy-OPC4-CoA <=> H+ + NADH + 3-Oxo-OPC4-CoA  (cytosol)
   Genes: NOEMGP_10635

19. 3-hydroxy-5-methylhex-4-enoyl-CoA:NAD+ oxidoreductase, EC 1.1.1.35
   NAD + 3-Hydroxy-5-methylhex-4-enoyl-CoA <=> H+ + NADH + 5-Methyl-3-oxo-4-hexenoyl-CoA  (cytosol)
   Genes: NOEMGP_10635

20. 3-hydroxyacyl-CoA dehydrogenase (3-oxooctadecanoyl-CoA), EC 1.1.1.35
   NAD + (S)-3-Hydroxyoctadecanoyl-CoA => H+ + NADH + 3-Oxostearoyl-CoA  (cytosol)
   Genes: NOEMGP_10635

21. 3-Hydroxy-2-methylpropanoate:NAD+ oxidoreductase, EC 1.1.1.35
   NAD + (2R)-3-hydroxy-2-methylpropanoate <=> H+ + NADH + (2S)-2-methyl-3-oxopropanoate  (cytosol)
   Genes: NOEMGP_10635

Genes: NOEMGP_10645, NOEMGP_14215, NOEMGP_15040, NOEMGP_10635

Subsystem: (R)- and (S)-3-hydroxybutanoate biosynthesis (engineered)